AGORA2 Escherichia coli 10 0821: Phenylalanine metabolism
Organism: Escherichia coli 10 0821
33 reactions and 36 genes.

reaction | equation | compartment | EC | gene rule | PMID
3-hydroxycinnamate hydroxylase | 3-hydroxycinnamic acid + proton + Nicotinamide adenine dinucleotide - reduced + O2 → 2,3-dihydroxicinnamic acid + Water + Nicotinamide adenine dinucleotide | cytosol | 1.14.13.- | BD73_RS20590 | -
2,3-dihydroxycinnamate 1,2-dioxygenase | 2,3-dihydroxicinnamic acid + O2 → proton + 2-hydroxy-6-ketononatrienedioate | cytosol | 1.13.11.16 | BD73_RS20585 | -
2-hydroxy-6-ketononotrienedioate hydrolase | Water + 2-hydroxy-6-ketononatrienedioate → Fumarate + proton + 2-Oxopent-4-enoate | cytosol | 3.7.1.14 | BD73_RS20580 | -
2-oxopent-4-enoate hydratase | Water + 2-Oxopent-4-enoate → 4-Hydroxy-2-oxopentanoate | cytosol | 4.2.1.80 | BD73_RS20575 or WP_000160723.1 | -
4-hydroxy-2-oxopentanoate aldolase | 4-Hydroxy-2-oxopentanoate → Acetaldehyde + Pyruvate | cytosol | 4.1.3.39 | (WP_001013510.1 or BD73_RS20565) or (WP_001013510.1 or BD73_RS20565) | -
3-(3-hydroxy-phenyl)propionate hydroxylase | 3-(3-hydroxy-phenyl)propionate + proton + Nicotinamide adenine dinucleotide - reduced + O2 → 3-(2,3-Dihydroxyphenyl)propanoate + Water + Nicotinamide adenine dinucleotide | cytosol | 1.14.13.- | BD73_RS20590 | -
2,3-dihydroxypheylpropionate 1,2-dioxygenase | 3-(2,3-Dihydroxyphenyl)propanoate + O2 → proton + 2-Hydroxy-6-oxonona-2,4-diene-1,9-dioate | cytosol | 1.13.11.16 | BD73_RS20585 | -
2-hydroxy-6-ketonona-2,4-dienedioic acid hydrolase | Water + 2-Hydroxy-6-oxonona-2,4-diene-1,9-dioate → proton + 2-Oxopent-4-enoate + Succinate | cytosol | 3.7.1.- | BD73_RS20580 | -
3-deoxy-D-arabino-heptulosonate 7-phosphate synthetase | D-Erythrose 4-phosphate + Water + Phosphoenolpyruvate → 2-Dehydro-3-deoxy-D-arabino-heptonate 7-phosphate + hydrogenphosphate | cytosol | 4.1.2.15 | unknown gene and (BD73_RS12995 or BD73_RS18705 or BD73_RS08515) and unknown gene | -
3-dehydroquinate synthase | 2-Dehydro-3-deoxy-D-arabino-heptonate 7-phosphate → 3-Dehydroquinate + hydrogenphosphate | cytosol | 4.2.3.4 | WP_000439863.1 or BD73_RS05155 | -
3-dehydroquinate dehydratase, irreversible | 3-Dehydroquinate → 3-Dehydroshikimate + Water | cytosol | 4.2.1.10 | BD73_RS13060 | -
shikimate dehydrogenase | 3-Dehydroshikimate + proton + Nicotinamide adenine dinucleotide phosphate - reduced ⇌ Nicotinamide adenine dinucleotide phosphate + Shikimate | cytosol | 1.1.1.25 | BD73_RS02095 or BD73_RS13065 or WP_000451254.1 or WP_000383479.1 | -
shikimate:NAD+ 3-oxidoreductase | Nicotinamide adenine dinucleotide + Shikimate ⇌ 3-Dehydroshikimate + proton + Nicotinamide adenine dinucleotide - reduced | cytosol | - | WP_000383479.1 | -
shikimate kinase | ATP + Shikimate → ADP + proton + Shikimate 5-phosphate | cytosol | 2.7.1.71 | 1005469.3.4082_1.peg | -
3-phosphoshikimate 1-carboxyvinyltransferase | Phosphoenolpyruvate + Shikimate 5-phosphate ⇌ 5-O-(1-Carboxyvinyl)-3-phosphoshikimate + hydrogenphosphate | cytosol | 2.5.1.19 | 1005469.3.1261_6.peg | -
chorismate synthase | 5-O-(1-Carboxyvinyl)-3-phosphoshikimate → chorismate + hydrogenphosphate | cytosol | 4.2.3.5 | 1005469.3.3074.peg | -
chorismate mutase | chorismate → Prephenate | cytosol | 5.4.99.5 | 1005469.3.3339_10_13.peg or 1005469.3.3340_10_23.peg | -
L-arogenate aminotransferase | L-Arogenate + 2-Oxoglutarate ⇌ L-glutamate + Prephenate | cytosol | - | BD73_RS06320 or WP_001297164.1 | -
Phenylalanine Transaminase | 2-Oxoglutarate + L-phenylalanine ⇌ L-glutamate + keto-phenylpyruvate | cytosol | 2.6.1.1, 2.6.1.42, 2.6.1.5, 2.6.1.57, 2.6.1.58, 2.6.1.9 | 1005469.3.1281_16_21.peg or 1005469.3.1281_16_21.peg or 1005469.3.2727_20.peg or 1005469.3.4847_16.peg | -
L-arogenate:2-oxoglutarate aminotransferase | L-Arogenate + Oxaloacetate ⇌ L-aspartate + Prephenate | cytosol | 2.6.1.57 | 1005469.3.1281_16_21.peg or 1005469.3.1281_16_21.peg or 1005469.3.2727_20.peg or 1005469.3.4847_16.peg | -
prephenate dehydratase | proton + Prephenate → Carbon dioxide + Water + keto-phenylpyruvate | cytosol | 4.2.1.51 | 1005469.3.3339_10_13.peg | -
L-quinate:NADP+ 3-oxidoreductase | Nicotinamide adenine dinucleotide phosphate + Quinate ⇌ 3-Dehydroquinate + proton + Nicotinamide adenine dinucleotide phosphate - reduced | cytosol | - | WP_000383479.1 | -
Quinate:NAD+ 5-oxidoreductase | Nicotinamide adenine dinucleotide + Quinate ⇌ 3-Dehydroquinate + proton + Nicotinamide adenine dinucleotide - reduced | cytosol | - | WP_000383479.1 | -
Melilotate 3-monooxygenase | proton + Melilotate + Nicotinamide adenine dinucleotide - reduced + O2 → 3-(2,3-Dihydroxyphenyl)propanoate + Water + Nicotinamide adenine dinucleotide | cytosol | 1.14.13.4 | BD73_RS20590 | -
Phenylacetate Coenzyme A Ligase | ATP + Coenzyme A + phenylacetate → AMP + phenylacetyl-CoA(4-) + Diphosphate | cytosol | 6.2.1.30 | - | -
predicted multicomponent oxygenase/reductase subunit for phenylacetic acid degradation | Water + O2 + phenylacetyl-CoA(4-) → cis-dihydrodiol derivative of phenylacetyl-CoA | cytosol | 1.14.13.149 | - | -
Beta-ketoadipyl-CoA thiolase | Coenzyme A + cis-dihydrodiol derivative of phenylacetyl-CoA + Water → Acetyl-CoA + 3-hydroxyadipyl-CoA | cytosol | 2.3.1.16 | - | -
L-Phenylalanine Carboxy-Lyase | proton + L-phenylalanine → Carbon dioxide + 2-phenylethanamine | cytosol | 4.1.1.28, 4.1.1.53 | BD73_RS23265 or WP_001005582.1 | -
Phenylpropanoate Dioxygenase | proton + Nicotinamide adenine dinucleotide - reduced + O2 + Phenylpropanoate → cis-3-(3-carboxyethyl)-3,5-cyclohexadiene-1,2-diol + Nicotinamide adenine dinucleotide | cytosol | 1.14.12.19 | BD73_RS08790 or BD73_RS08785 or (BD73_RS08775 and BD73_RS0125390) | -
2,3-dihydroxyphenylpropionate dehydrogenase | cis-3-(3-carboxyethyl)-3,5-cyclohexadiene-1,2-diol + Nicotinamide adenine dinucleotide → 3-(2,3-Dihydroxyphenyl)propanoate + proton + Nicotinamide adenine dinucleotide - reduced | cytosol | 1.3.1.87 | BD73_RS08780 | -
L-Phenylalanine ammonia-lyase | L-phenylalanine ⇌ trans-Cinnamate + Ammonium | cytosol | - | BD73_RS27145 or WP_001301840.1 | -
Cinnamate dioxygenase | trans-Cinnamate + proton + Nicotinamide adenine dinucleotide - reduced + O2 → cis-3-(3-carboxyethenyl)-3,5-cyclohexadiene-1,2-diol + Nicotinamide adenine dinucleotide | cytosol | 1.14.12.19, 1.14.12.- | BD73_RS08790 or BD73_RS08785 | -
2,3-dihydroxycinnamate dehydrogenase | cis-3-(3-carboxyethenyl)-3,5-cyclohexadiene-1,2-diol + Nicotinamide adenine dinucleotide → 2,3-dihydroxicinnamic acid + proton + Nicotinamide adenine dinucleotide - reduced | cytosol | 1.3.1.87 | BD73_RS08780 | -